Exchange and demand reactions in an organism or community that the file does not name
Subsystem of SRR9206185.asm1 (Gibbons-Lab/2021_microbiome_course_data), a genome-scale metabolic model of an organism or community that the file does not name. It holds 242 reactions.

Boundary reactions, cytosol, leaves the system: P-Cresol; S-Adenosyl-4-methylthio-2-oxobutanoate; Lipoate (protein bound); Siroheme.

Boundary reactions, extracellular space, both ways: (S)-Propane-1,2-diol; 1,4-alpha-D-glucan; 2',3'-Cyclic AMP; 2',3'-Cyclic CMP; 2',3'-Cyclic GMP; 2',3'-Cyclic UMP; 2,5-diketo-D-gluconate; 2-Aminoethylphosphonate; 2-Dehydro-D-gluconate; N 2 methyl 3 5 dinitrophenyl 4 methyl 3 5 dinitroaniline; 2 methylpropanoic acid; 2-Phosphoglycolate; N N bis 3 5 dinitrotolyl amine; 3 AMP; 3 CMP; 3 methylbutanoic acid; 3 UMP; 4-Amino-5-hydroxymethyl-2-methylpyrimidine; 4-Hydroxy-benzyl alcohol; 4-Hydroxyphenylacetate; Trans 4 Hydroxy L proline; 4 Oxopentanoate; 5'-deoxyribose; 5-Methylthio-D-ribose; L-alanine-D-glutamate-meso-2,6-diaminoheptanedioate-D-alanine; L-alanine-D-glutamate-meso-2,6-diaminoheptanedioate; L-alanine-D-glutamate; L-alanine-L-glutamate; Alpha L Arabinan; L-Cysteate; 3 Hydroxy 10 phenyldecanoic acid; 3 Hydroxy 7 phenylheptanoic acid; 3 Hydroxy 6 phenylhexanoic acid; 3 Hydroxy 9 phenylnonanoic acid; 3 Hydroxy 8 phenyloctanoic acid; 3 Hydroxy 5 phenylpentanoic acic; 4-aminobenzoate-glutamate; L Arabinitol; Acetaldehyde; N-Acetyl-L-glutamate; R Acetoin; Acetamide; Adenine; D-Alanine; L-Alanine; Alginate 5 units of D mannuronate completelly acetylated; D-Allose; N-Acetyl-D-glucosamine(anhydrous)N-Acetylmuramic acid; D Arabinose; L-Arabinose; Alpha-L-Arabinan (3 subunits); L-Arginine; L-Asparagine; Arsenite; L-Aspartate; Biotin; Benzoate; Calcium; L-Carnosine; Cellobiose; Choline; Choline sulfate; Chsterol c; Citrate; Chloride; Carboxymycobactin T (R=8 carbon, final carbon is carboxyl group); CO2; Carbon monoxide; Coenzyme A; Co2+; L-Carnitine; Copper; L-Cysteine; 2,3-dihydroxybenzoate; DAMP; Decanoate (n-C10:0); DCMP; DGMP; DIMP C10H12N4O7P; Deoxyribose; DTMP; DUMP; 1-deoxy-D-xylulose; Enterochelin; Formaldehyde; Fe2+; Iron (Fe3+); Fe(III)dicitrate; 2-3-dihydroxybenzoylserine trimer-Fe-III; Ferrypyoverdine P putida KT2440 specific; Fe-enterobactin; Folate; D-Fructose; L-Fucose; Fumarate; Sn-Glycero-3-phosphocholine; Glycerophosphoglycerol; Glycerophosphoserine; Beta D-Galactose; D-Galactose; D-Galactarate; D-Galactonate; D Galactarate; Galactitol; D-Galacturonate; Glycolaldehyde; D-Glucose; D Gluconate; D-Glucuronate; L-Glutamine; L-Glutamate; Beta-1,3/1,4-glucan (Barley, n=4, Glc beta1->3,4 Glc); Beta-1,3/1,4-glucan (Barley, n=6, Glc beta1->3,4 Glc); Glycine; D-Glyceraldehyde; Glycine betaine; Glycerol 3-phosphate; Glycerol; Glycolate; Reduced glutathione; Guanine; Hydrogen; Hydrogen peroxide; H2O; Hydrogen sulfide; H+; Hydroxylamine; Bicarbonate; 3-[(3aS,4S,5R,7aS)-5-hydroxy-7a-methyl-1-oxo-octahydro-1H-indene-4-carboxylate; L-Histidine; Heptanoate; Hexanoate (n-C6:0); Isobutanol; L-Isoleucine; IMP; Indole; Myo-Inositol; Iron bound extracellular staphyloferrin A; Iron bound extracellular staphyloferrin B; Potassium; D-Lactate; L-Lactate; Lactose; L-Leucine; Lipoate; Laminaribiose; L-Lysine; L-Lyxose; M-Xylene; D-Malate.

Boundary reactions, extracellular space, both ways: L-Malate; Maltose; D-Mannose; Mannotetraose; Methanol; D-Methionine; L-Methionine; L methionine R oxide; L Methionine S oxide; Magnesium; Manganese; Molybdate; Methanesulfonate; Nitrogen; Ammonium; Nitrite; Nitrate; Nitric oxide; O2; Octadecenoate (n-C18:1); Octanoate (n-C8:0); Ornithine; Oxalate; P-methyltoluene; Phenylacetaldehyde; Phenethylamine; L-Phenylalanine; 10 Phenyldecanoic acid; 7 Phenylheptanoic acid; 6 Phenylhexanoic acid; Protoheme; 9 Phenylnonanoic acid; 8 Phenyloctanoic acid; 5 phenylvaleric acid; Phosphate; Pimelate; Diphosphate; L-Proline; L-Prolinylglycine; Pentanoate; Putrescine; Pyoverdine P putida specific; Raffinose; D-Ribose; Riboflavin C17H20N4O6; L-Rhamnose; Sulfur; Salicylate; Salmochelin-S4; Salmochelin-S4-Fe-III; D-Sorbitol; Selenate; D-Serine; L-Serine; Siroheme; Selenite; Sulfite; Sulfate; Spermidine; Staphyloferrin A; Staphyloferrin B; Succinate; Sucrose; D-tartrate; Taurine; Tetrathionate; Thiamin; L-Threonine; Thymine; 2 4 6 Trinitrotoluene; Toluene; Trehalose; L-Tryptophan; L-Tyrosine; UDP-N-acetyl-D-glucosamine; Undecaprenyl diphosphate; Undecaprenyl phosphate; Uracil; Urate; Urea; L-Valine; Xanthine; Xanthosine 5'-phosphate; Xylotriose; D-Xylose; Xylan (4 backbone units, 1 glcur side chain); Xylobiose; Zinc.